iYL1228 strain model KP7362: Murein Biosynthesis
Organism: Klebsiella pneumoniae strain KP7362
10 reactions and 9 genes.

- H2O + Two linked disacharide pentapeptide and tripeptide murein units (uncrosslinked, middle of chain) → D-Alanine + Two linked disacharide tetrapeptide and tripeptide murein units (uncrosslinked, middle of chain) in the periplasm. Murein D,D-carboxypeptidase (murein5p3p) (periplasm) (EC 3.4.16.4), encoded by dacC or dacB or dacA or dacD.
- 2 Undecaprenyl-diphospho-N-acetylmuramoyl-(N-acetylglucosamine)-L-ala-D-glu-meso-2,6-diaminopimeloyl-D-ala-D-ala [cytosol] → 2 H+ [cytosol] + Two linked disacharide pentapeptide murein units (uncrosslinked, middle of chain) [periplasm] + 2 Undecaprenyl diphosphate [cytosol]. Murein polymerizing transglycosylase, encoded by mrcB or pbpC or mrcA.
- Two linked disacharide pentapeptide murein units (uncrosslinked, middle of chain) → D-Alanine + Two disacharide linked murein units, pentapeptide crosslinked tetrapeptide (A2pm->D-ala) (middle of chain) in the periplasm. Murein crosslinking transpeptidase 1A:(A2pm->D-ala) (periplasm), encoded by mrcB or mrcA or ftsI or mrdA.
- H2O + Two disacharide linked murein units, pentapeptide crosslinked tetrapeptide (A2pm->D-ala) (middle of chain) → D-Alanine + Two disacharide linked murein units, tetrapeptide corsslinked tetrapeptide (A2pm->D-ala) (middle of chain) in the periplasm. Murein D,D-carboxypeptidase (murein5px4p) (periplasm) (EC 3.4.16.4), encoded by dacC or dacB or dacD or dacA.
- Two linked disacharide pentapeptide murein units (uncrosslinked, middle of chain) → D-Alanyl-D-alanine + Two disacharide linked murein units, pentapeptide corsslinked tripeptide (A2pm->A2pm) (middle of chain) in the periplasm. Murein crosslinking transpeptidase 1B:(A2pm->A2pm) (periplasm), encoded by mrcB or mrcA.
- H2O + Two linked disacharide pentapeptide murein units (uncrosslinked, middle of chain) → D-Alanine + Two linked disacharide pentapeptide and tetrapeptide murein units (uncrosslinked, middle of chain) in the periplasm. Murein D,D-carboxypeptidase (murein5p5p) (periplasm) (EC 3.4.16.4), encoded by dacB or dacD or dacC or dacA.
- H2O + Two linked disacharide pentapeptide and tetrapeptide murein units (uncrosslinked, middle of chain) → D-Alanine + Two linked disacharide tetrapeptide murein units (uncrosslinked, middle of chain) in the periplasm. Murein D,D-carboxypeptidase (murein5p4p) (periplasm) (EC 3.4.16.4), encoded by dacA or dacD or dacC or dacB.
- Two linked disacharide pentapeptide murein units (uncrosslinked, middle of chain) [periplasm] + Undecaprenyl-diphospho-N-acetylmuramoyl-(N-acetylglucosamine)-L-ala-D-glu-meso-2,6-diaminopimeloyl-D-ala-D-ala [cytosol] → H+ [cytosol] + Three linked disacharide pentapeptide murein units (uncrosslinked, middle of chain) [periplasm] + Undecaprenyl diphosphate [cytosol]. Murein polymerizing transglycosylase 2 (three linked units), encoded by pbpC or mrcB or mrcA.
- Three linked disacharide pentapeptide murein units (uncrosslinked, middle of chain) → 2 D-Alanine + Three disacharide linked murein units (pentapeptide crosslinked tetrapeptide (A2pm->D-ala) tetrapeptide corsslinked tetrapeptide (A2pm->D-ala)) (middle of chain) in the periplasm. Murein crosslinking transpeptidase 1A:(A2pm->D-ala) (periplasm), encoded by mrcA or mrcB or ftsI or mrdA.
- H2O + Three disacharide linked murein units (pentapeptide crosslinked tetrapeptide (A2pm->D-ala) tetrapeptide corsslinked tetrapeptide (A2pm->D-ala)) (middle of chain) → D-Alanine + Three disacharide linked murein units (tetrapeptide crosslinked tetrapeptide (A2pm->D-ala) & tetrapeptide corsslinked tetrapeptide (A2pm->D-ala)) (middle of chain) in the periplasm. Murein D,D-carboxypeptidase (murein5px4px4p) (periplasm) (EC 3.4.16.4), encoded by dacB or dacD or dacC or dacA.